glutamate degradation II in an organism or community that the file does not name
Subsystem of Oxford Tomato Core Model (nadinetoepfer/mmon-gcm), a genome-scale metabolic model of an organism or community that the file does not name. It holds 4 reactions.

- 2-KETOGLUTARATE + L-ASPARTATE <=> OXALACETIC_ACID + L-Glutamate in the mitochondrion. ASPAMINOTRANS-RXN:Aspartate aminotransferase (EC 2.6.1.1), no gene assigned.
- L-ASPARTATE + 2-KETOGLUTARATE <=> OXALACETIC_ACID + L-Glutamate in the plastid. ASPAMINOTRANS-RXN:Aspartate aminotransferase (EC 2.6.1.1), no gene assigned.
- L-ASPARTATE + 2-KETOGLUTARATE <=> OXALACETIC_ACID + L-Glutamate in the peroxisome. ASPAMINOTRANS-RXN:Aspartate aminotransferase (EC 2.6.1.1), no gene assigned.
- 2-KETOGLUTARATE + L-ASPARTATE <=> L-Glutamate + OXALACETIC_ACID in the cytoplasm. ASPAMINOTRANS-RXN:Aspartate aminotransferase (EC 2.6.1.1), no gene assigned.